SRR9205943.asm1 (Gibbons-Lab/2021_microbiome_course_data), a genome-scale metabolic model of an organism or community that the file does not name: subsystems with one or two reactions
The model file names no subsystems; reactions are grouped by the subsystem or pathway that their identifiers have in BiGG, VMH, KEGG or MetaCyc, so a group may be only a fragment of its pathway.

Alternate Carbon
1. 1,3-propanediol dehydrogenase
   H+ + L-Lactaldehyde + NADPH <-> 1,3-Propanediol + NADP+  (cytosol)
   Genes: k141_530_3

Pantothenate and CoA biosynthesis
1. 2-dehydropantoate formaldehyde-lyase (3-methyl-2-oxobutanoate-forming), EC 2.1.2.11, 4.1.2.12
   2-Dehydropantoate <-> 3-Methyl-2-oxobutanoate + Formaldehyde  (cytosol)
   Genes: k141_220_5
2. Pantoate---beta-alanine ligase, EC 6.3.2.1
   Beta-Alanine + ATP + (R)-Pantoate -> AMP + H+ + (R)-Pantothenate + Diphosphate  (cytosol)
   Genes: k141_375_19

Ubiquinone and other terpenoid-quinone biosynthesis
1. 2 succinyl 6 hydroxy 2 4 cyclohexadiene 1 carboxylate synthase, EC 2.2.1.9, 2.5.1.64, 4.1.1.71, 4.1.3.-, 4.2.99.20
   2-Oxoglutarate + H+ + Isochorismate <-> 2-Succinyl-6-hydroxy-2,4-cyclohexadiene-1-carboxylate + CO2 + Pyruvate  (cytosol)
   Genes: k141_737_8
2. R05611
   All-trans-Heptaprenyl diphosphate + Isopentenyl diphosphate -> All-trans-Octaprenyl diphosphate + Diphosphate  (cytosol)
   Genes: k141_175_9

Benzoate degradation
1. 3-oxoadipyl-CoA thiolase, EC 2.3.1.16, 2.3.1.174
   CoA + 3-Oxoadipyl-CoA -> Acetyl-CoA + Succinyl-CoA  (cytosol)
2. 4 carboxymuconolactone decarboxylase, EC 4.1.1.44
   4-Carboxymuconolactone + H+ -> 5-Oxo-4,5-dihydrofuran-2-acetate + CO2  (cytosol)
   Genes: k141_80_11

Alternate Carbon, Butanediol Metabolism
1. Acetoin dehydrogenase
   R Acetoin + CoA + NAD+ -> Acetaldehyde + Acetyl-CoA + H+ + NADH  (cytosol)
   Genes: k141_179_7 and k141_514_9

aminophosphonate metabolism
1. 2 aminoethylphosphonate pyruvate transaminase, EC 2.6.1.37
   2-Aminoethylphosphonate + Pyruvate -> Phosphonoacetaldehyde + L-Alanine + H+  (cytosol)
   Genes: k141_456_4
2. Phosphonoacetaldehyde hydrolase, EC 3.11.1.1
   Phosphonoacetaldehyde + H2O -> Acetaldehyde + Phosphate  (cytosol)
   Genes: k141_739_4

Coenzymes and prosthetic groups
1. 4 amino 5 hydroxymethyl 2 methylpyrimidine synthetase
   5-amino-1-(5-phospho-D-ribosyl)imidazole + H2O -> 4-Amino-5-hydroxymethyl-2-methylpyrimidine + Glycolaldehyde + 0.5 O2 + Phosphate  (cytosol)
   Genes: k141_41_3
2. Biotin synthase, EC 2.8.1.6
   Dethiobiotin + 2 Sulfur -> Biotin + Hydrogen sulfide  (cytosol)
   Genes: k141_524_1

Amino acid metabolism: Cysteine and Methionine metabolism
1. O-aceytlhomoserine thiol lyase
   O Acetyl L homoserine + Hydrogen sulfide -> Acetate + L-Homocysteine + H+  (cytosol)
   Genes: k141_255_2

Purine metabolism (De novo)
1. Phosphoribosylaminoimidazole carboxylase  ATP dependent
   5-amino-1-(5-phospho-D-ribosyl)imidazole + ATP + CO2 + H2O -> 5-amino-1-(5-phospho-D-ribosyl)imidazole-4-carboxylate + ADP + 2 H+ + Phosphate  (cytosol)
   Genes: k141_343_3
2. Phosphoribosylamine---glycine ligase, EC 6.3.4.13
   ATP + Glycine + 5-Phospho-beta-D-ribosylamine <-> ADP + N1-(5-Phospho-D-ribosyl)glycinamide + H+ + Phosphate  (cytosol)
   Genes: k141_143_11

IMP Biosynthesis
1. Phosphoribosylaminoimidazole carboxylase, EC 4.1.1.21
   5-amino-1-(5-phospho-D-ribosyl)imidazole + CO2 <-> 5-amino-1-(5-phospho-D-ribosyl)imidazole-4-carboxylate + H+  (cytosol)
   Genes: k141_343_3 or (k141_220_11 and k141_343_3)

Glycerolipid metabolism
1. Alcohol dehydrogenase  glycerol  NADP, EC 1.1.1.2, 1.1.1.21, 1.1.1.372, 1.1.1.72
   D-Glyceraldehyde + H+ + NADPH <-> Glycerol + NADP+  (cytosol)
   Genes: k141_738_2

beta-Alanine metabolism
1. Nalpha-(beta-alanyl)-L-histidine hydrolase IR
   L-Carnosine + H2O -> Beta-Alanine + L-Histidine  (cytosol)
   Genes: k141_604_4
2. B alanine pyruvate aminotransferase, EC 2.6.1.18
   Beta-Alanine + Pyruvate <-> L-Alanine + Malonate semialdehyde  (cytosol)
   Genes: k141_445_1

Alanine, aspartate and glutamate metabolism
1. Aspartate 4-decarboxylase, EC 4.1.1.12
   L-Aspartate + H+ -> L-Alanine + CO2  (cytosol)
   Genes: k141_661_8

Cell Envelope Biosynthesis, Cellulose Metabolism
1. Beta glucosidase  periplasmic
   Cellobiose + H2O -> 2 D-Glucose  (periplasm)
   Genes: k141_609_11

ROS Detoxification
1. Catalase, EC 1.11.1.21, 1.11.1.6
   2 Hydrogen peroxide -> 2 H2O + O2  (cytosol)
   Genes: k141_692_4
2. Superoxide dismutase, EC 1.15.1.1
   2 H+ + 2 Superoxide anion -> Hydrogen peroxide + O2  (cytosol)
   Genes: k141_284_1

Other function
1. Choline dehydrogenase  FAD dependent, EC 1.1.99.1
   Choline + FAD -> Betaine aldehyde + FADH2  (cytosol)
   Genes: k141_738_2

Alternate Carbon and Nitrogen source, D Amino acids Metabolism
1. D Amino acid dehydrogenase  D met
   FAD + H2O + D-Methionine -> 2-keto-4-methylthiobutyrate + FADH2 + Ammonium  (cytosol)

Alternate Carbon and Nitrogen source, Ectoine Metabolism
1. DABA aminotransferase
   L-2,4-Diaminobutanoate + 2-Oxoglutarate + H+ <-> L-Aspartate 4-semialdehyde + L-Glutamate  (cytosol)
   Genes: k141_83_9

Pyrimidine Biosynthesis
1. Dihydoorotic acid dehydrogenase, EC 1.3.1.14
   NADH + Orotate + H+ -> (S)-Dihydroorotate + NAD+  (cytosol)
   Genes: k141_547_30

Pyrimidine catabolism
1. Dihydrouracil dehydrogenase (NADP), EC 1.3.1.2
   5,6-dihydrouracil + NADP+ <-> H+ + NADPH + Uracil  (cytosol)
   Genes: k141_547_30 or (k141_375_21 and k141_547_30)

Methionine Salvage
1. Enolase-phosphatase E1, EC 3.1.3.77
   2,3-diketo-5-methylthio-1-phosphopentane + H2O -> 1,2-Dihydroxy-5-(methylthio)pent-1-en-3-one + Phosphate  (cytosol)

Methane metabolism
1. Formate dehydrogenase, EC 1.2.1.2
   Formate + NAD+ -> CO2 + NADH  (cytosol)
   Genes: k141_295_20 or k141_98_2

Phosphate and sulfur
1. FMN dependent monooxygenase  taurine
   Flavin mononucleotide reduced C17H21N4O9P + O2 + Taurine -> Aminoacetaldehyde C2H5NO + FMN C17H19N4O9P + H2O + H+ + Sulfite  (cytosol)

Photosynthesis
1. Ferredoxin---NADP+ reductase, EC 1.18.1.2
   2 Reduced ferredoxin + H+ + NADP+ <-> 2 Oxidized ferredoxin + NADPH  (cytosol)
   Genes: k141_608_10
2. Mehler reaction, EC 1.6.3.2
   H+ + NADPH + 0.5 O2 -> H2O + NADP+  (cytosol)
   Genes: k141_631_2

Cholesterol metabolism
1. Farnesyltranstransferase, EC 2.5.1.29
   Farnesyl diphosphate + Isopentenyl diphosphate -> Geranylgeranyl diphosphate + Diphosphate  (cytosol)
   Genes: k141_175_9 or k141_201_20 or k141_747_2

Lysine degradation
1. GCDH
   Glutaryl-CoA mitochondria <-> Crotonoyl-CoA + CO2 + H+  (cytosol)

Glucan Metabolism
1. Glucan hydrolysis by beta-1,4- and beta-1,3 glucosidase
   Beta-1,3/1,4-glucan (Barley, n=4, Glc beta1->3,4 Glc) + 3 H2O -> 4 D-Glucose  (cytosol)
   Genes: k141_236_4 or k141_609_11 or k141_708_12
2. Glucan hydrolysis by beta-1,4- and beta-1,3 glucosidase
   Beta-1,3/1,4-glucan (Barley, n=6, Glc beta1->3,4 Glc) + 5 H2O -> 6 D-Glucose  (cytosol)
   Genes: k141_236_4 or k141_609_11 or k141_708_12

Photorespiration/Glyoxylate Degredation
1. Gylcine dehydrogenase (deamidating)
   Glyoxylate + H+ + NADH + Ammonium -> Glycine + H2O + NAD+  (cytosol)
   Genes: k141_721_3

Calvin cycle/Pentose phosphate pathway
1. Glyoxalase I; Ni-dependent, EC 4.4.1.5
   (R)-S-Lactoylglutathione <-> Reduced glutathione + Methylglyoxal  (cytosol)
   Genes: k141_721_29

Glutathione metabolism
1. Glutathione peridoxase, EC 1.11.1.9
   2 Reduced glutathione + Hydrogen peroxide -> Oxidized glutathione + 2 H2O  (cytosol)
   Genes: k141_424_4 or k141_699_3

Hydrogen production
1. Bidirectional [NiFe] Hydrogenase, EC 1.12.1.3, 1.12.1.5
   H+ + NADPH <-> Hydrogen + NADP+  (cytosol)
   Genes: k141_434_2 and k141_98_2

Nitrite metabolism
1. Hydroxylamine reductase, EC 1.7.1.10, 1.7.99.1
   2 H+ + Hydroxylamine + NADH <-> H2O + NAD+ + Ammonium  (cytosol)
   Genes: k141_216_3
2. NTRARz
   Nitrate + Reduced thioredoxin -> H2O + Nitrite + Oxidized thioredoxin  (cytosol)
   Genes: k141_699_3

Teichoic acid biosynthesis
1. Trans-hexaprenyltranstransferase, EC 2.5.1.-
   All trans Hexaprenyl diphosphate + Isopentenyl diphosphate -> All-trans-Heptaprenyl diphosphate + Diphosphate  (cytosol)
   Genes: k141_175_9

Tyrosine metabolism
1. 2-hydroxyhepta-2,4-diene-1,7-dioate isomerase
   2-Hydroxyhepta-2-4-dienedioate <-> 2-Oxohept-3-ene-1,7-dioate  (cytosol)
   Genes: k141_643_4
2. 2-oxo-hept-3-ene-1,7-dioate hydratase, EC 4.2.1.-
   2-Oxohept-3-ene-1,7-dioate + H2O -> 2,4-Dihydroxyhept-2-enedioate  (cytosol)

Sulfite metabolism
1. 3-Mercaptopyruvate:Cyanide Sulfurtransferase
   Mercaptopyruvate + Sulfite -> Pyruvate + Thiosulfate  (cytosol)

Aromatic Compounds Degradation, Toluene Pathway
1. 4-hydroxy-2-oxopentanoate aldolase(p-xylene), EC 4.1.2.n4, 4.1.3.39, 4.1.3.43
   4-Hydroxy-2-oxohexanoic acid -> Propanal + Pyruvate  (cytosol)

Citrate cycle (TCA cycle)
1. Isocitrate dehydrogenase (NAD), EC 1.1.1.286, 1.1.1.41
   Isocitrate + NAD+ <-> 2-Oxoglutarate + CO2 + NADH  (cytosol)
   Genes: k141_201_8

Fatty acid elongation
1. B-ketoacyl synthetase (palmitate, n-C16:0), EC 2.3.1.41, 2.3.1.85
   Acetyl-CoA + 20 H+ + 7 Malonyl CoA + 14 NADPH -> 7 CO2 + 8 CoA + 6 H2O + Hexadecanoate (n-C16:0) + 14 NADP+  (cytosol)
   Genes: (k141_193_22 and k141_619_32) or (k141_334_3 and k141_619_32 and k141_86_4) or (k141_193_22 and k141_334_3 and k141_457_10 and k141_619_32 and k141_86_4)

Channel-type facilitator
1. Potassium transport out via proton antiport
   H+ [extracellular space] + Potassium [cytosol] -> H+ [cytosol] + Potassium [extracellular space]
   Genes: k141_107_10
2. Cation Diffusion Facilitator (Cdf) Tcdb:2.A.4.2.3
   Zinc [extracellular space] -> Zinc [cytosol]
   Genes: k141_660_9 or k141_681_3 or k141_94_2

L-alpha-aminoadipic acid (L-AAA) biosynthesis
1. R00457
   2-Oxoglutarate + L-Lysine <-> L 2 Aminoadipate 6 semialdehyde + L-Glutamate  (cytosol)

Laminarine Metabolism
1. Laminaribiase
   H2O + Laminaribiose -> 2 D-Glucose  (cytosol)
   Genes: k141_609_11 or k141_708_12

Membrane Metabolism
1. MCBTS3
   ATP + (R)-3-Hydroxybutanoate + 2 L-Lysine + 2 NADP+ + 3.5 O2 + Octanoyl-CoA (n-C8:0CoA) + Salicylate + L-Serine -> ADP + Carboxymycobactin T (R=8 carbon, final carbon is carboxyl group) + CO2 + CoA + 5 H2O + 2 H+ + 2 NADPH + Phosphate  (cytosol)
   Genes: k141_86_4

Cofactor and Prosthetic Group Biosynthesis, Terpenoid backbone biosynthesis
1. 2-C-methyl-D-erythritol 4-phosphate cytidylyltransferase
   2-C-methyl-D-erythritol 4-phosphate + CTP + H+ -> 4-(cytidine 5'-diphospho)-2-C-methyl-D-erythritol + Diphosphate  (cytosol)
   Genes: k141_600_13

Cell Wall/Membrane/Envelope Metabolism
1. Myo-inositol 1-phosphatase
   H2O + 1D-myo-Inositol 1-phosphate -> Myo-Inositol + Phosphate  (cytosol)
   Genes: k141_520_3
2. UDP-N-acetylglucosamine 1-carboxyvinyltransferase
   Phosphoenolpyruvate + UDP-N-acetyl-D-glucosamine -> Phosphate + UDP-N-acetyl-3-O-(1-carboxyvinyl)-D-glucosamine  (cytosol)
   Genes: k141_15_7

Cofactor biosynthesis: Folate biosynthesis
1. 5, 10 methylenetetrahydrofolate reductase NADPH, EC 1.5.1.20
   2 H+ + 5,10-Methylenetetrahydrofolate + NADPH -> 5-Methyltetrahydrofolate + NADP+  (cytosol)
   Genes: k141_381_19 or k141_525_1

Respiratory chain
1. NDH 1
   3 H+ [cytosol] + Menaquinone 6 [cytosol] + NADPH [cytosol] -> 2 H+ [extracellular space] + Menaquinol 6 [cytosol] + NADP+ [cytosol]
   Genes: k141_107_10 and k141_107_12 and k141_107_3 and k141_107_4 and k141_107_6

Other
1. Ammomnium proton dissociation
   H+ + Ammonia <-> Ammonium  (cytosol)
   Genes: none (spontaneous)

Biomass and maintenance functions
1. Nucleoside-triphosphatase (ATP), EC 3.6.1.15, 3.6.1.3, 3.6.1.5, 3.6.1.8, 3.6.3.1, 3.6.3.10, 3.6.3.11, 3.6.3.12, 3.6.3.14, 3.6.3.15, 3.6.3.16, 3.6.3.17, 3.6.3.18, 3.6.3.19, 3.6.3.2, 3.6.3.20, 3.6.3.21, 3.6.3.22, 3.6.3.23, 3.6.3.24, 3.6.3.25, 3.6.3.26, 3.6.3.27, 3.6.3.28, 3.6.3.29, 3.6.3.3, 3.6.3.30, 3.6.3.31, 3.6.3.32, 3.6.3.33, 3.6.3.34, 3.6.3.35, 3.6.3.36, 3.6.3.37, 3.6.3.38, 3.6.3.39, 3.6.3.4, 3.6.3.40, 3.6.3.41, 3.6.3.42, 3.6.3.43, 3.6.3.44, 3.6.3.46, 3.6.3.47, 3.6.3.48, 3.6.3.49, 3.6.3.5, 3.6.3.50, 3.6.3.51, 3.6.3.52, 3.6.3.53, 3.6.3.54, 3.6.3.6, 3.6.3.7, 3.6.3.8, 3.6.3.9, 3.6.4.1, 3.6.4.10, 3.6.4.11, 3.6.4.12, 3.6.4.13, 3.6.4.2, 3.6.4.3, 3.6.4.4, 3.6.4.5, 3.6.4.6, 3.6.4.7, 3.6.4.8, 3.6.4.9
   ATP + H2O -> ADP + H+ + Phosphate  (cytosol)
   Genes: k141_104_5 or k141_571_6
2. ATP maintenance requirement, EC 3.6.1.15, 3.6.1.3, 3.6.1.5
   ATP + H2O -> ADP + H+ + Phosphate  (cytosol)

Aromatic Acid Breakdown
1. OPET decarboxylase
   5-Carboxy-2-oxohept-3-enedioate + H+ -> 2-Hydroxyhepta-2-4-dienedioate + CO2  (cytosol)
   Genes: k141_643_4

Gluconeogenesis
1. Pyruvate dehydrogenase (lipoamide), EC 1.2.4.1
   H+ + Lipoamide + Pyruvate -> S-Acetyldihydrolipoamide + CO2  (cytosol)
   Genes: k141_179_8
2. Pyruvate dehydrogenase (dihydrolipoamide) reversible, EC 2.3.1.12, 2.3.1.168
   S-Acetyldihydrolipoamide + CoA <-> Acetyl-CoA + Dihydrolipoamide  (cytosol)
   Genes: k141_179_8

Vitamin B6 metabolism
1. Pyridoxamine-pyruvic transaminase
   Pyridoxamine + Pyruvate <-> L-Alanine + Pyridoxal  (cytosol)
2. Pyridoxine oxidase, EC 1.1.3.12, 1.4.3.5
   O2 + Pyridoxine -> Hydrogen peroxide + Pyridoxal  (cytosol)
   Genes: k141_721_26

Phenylalanine metabolism
1. Phenethylamine oxidase, EC 1.4.3.21, 1.4.3.22, 1.4.3.4, 1.4.3.6
   H2O + O2 + Phenethylamine -> Hydrogen peroxide + Ammonium + Phenylacetaldehyde  (cytosol)

Aromatic Compounds Degradation, Phenylacetyl CoA Catabolom
1. PhenylethylalcoholPQQ oxidoreductase
   Phenylethyl alcohol + Pyrroloquinoline-quinone + H+ -> Phenylacetaldehyde + Reduced pyrroloquinoline-quinone  (periplasm)

Inorganic polyphosphates metabolism
1. Polyphosphate utilization  GDP dependent
   47 GDP + Polyphosphate 50 -> 47 GTP + Inorganic triphosphate  (cytosol)
   Genes: k141_298_3
2. Polyphosphate kinase  PolyP synthesis
   47 ATP + Inorganic triphosphate <-> 47 ADP + Polyphosphate 50  (cytosol)
   Genes: k141_298_3

CoA Biosynthesis
1. 4'-Phosphopantothenate:L-cysteine ligase, EC 6.3.2.5
   D-4'-Phosphopantothenate + ATP + L-Cysteine -> N-((R)-4-Phosphopantothenoyl)-L-cysteine + AMP + H+ + Diphosphate  (cytosol)
   Genes: k141_46_6

Translation
1. Pseudouridylate synthase
   Alpha-D-Ribose 5-phosphate + Uracil -> H2O + Pseudouridine 5 phosphate  (cytosol)
   Genes: k141_736_11 or k141_760_1

Pyridoxine Metabolism
1. Pyridoxal oxidase, EC 1.4.3.5
   2 Hydrogen peroxide + Pyridoxamine -> 2 H2O + Ammonium + 0.5 O2 + Pyridoxal  (cytosol)
   Genes: k141_721_26

Raffinose Metabolism
1. Raffinose hydrolyzing enzyme, EC 3.2.1.26
   H2O + Raffinose -> D-Fructose + Melibiose  (cytosol)
   Genes: k141_167_3 or k141_289_3

Pentose and glucuronate interconversions
1. D-ribulokinase (D-ribulose), EC 2.7.1.16, 2.7.1.47
   ATP + D-Ribulose -> ADP + H+ + D-Ribulose 5-phosphate  (cytosol)
   Genes: k141_738_6

Glycogen and sucrose metabolism
1. Sucrose phosphate synthase, EC 2.4.1.14
   D-Fructose 6-phosphate + UDPglucose -> H+ + Sucrose 6-phosphate + UDP  (cytosol)
   Genes: k141_295_50

FUM transport
1. Succinate:fumarate antiporter
   Fumarate [extracellular space] + Succinate [cytosol] <-> Fumarate [cytosol] + Succinate [extracellular space]
   Genes: k141_683_7

Thiamin Biosynthesis
1. THZSN
   L-Cysteine + 1-deoxy-D-xylulose + L-Tyrosine -> 4-Hydroxy-benzyl alcohol + 4-Methyl-5-(2-hydroxyethyl)-thiazole + CO2 + H2O + 2 H+ + Ammonium + Pyruvate  (cytosol)
   Genes: k141_41_1

Tryptophan metabolism
1. Tryptophan transaminase, EC 2.6.1.27
   2-Oxoglutarate + L-Tryptophan <-> L-Glutamate + Indolepyruvate  (cytosol)
   Genes: k141_405_3 or k141_532_6 or k141_600_1 or k141_619_14 or k141_661_8

Aminosugar metabolism
1. UDP-N-acetyl-D-glucosamine 2-epimerase (Hydrolysis), EC 3.2.1.183, 5.1.3.14, 5.1.3.7
   H2O + UDP-N-acetyl-D-glucosamine <-> N-Acetyl-D-mannosamine + H+ + UDP  (cytosol)
   Genes: k141_154_8 or k141_256_20 or k141_256_5 or k141_365_3 or k141_564_4
2. UDP-N-acetylglucosamine 4-epimerase, EC 5.1.3.2, 5.1.3.7
   UDP-N-acetyl-D-glucosamine <-> UDP-N-acetyl-D-galactosamine  (cytosol)
   Genes: k141_256_20 or k141_569_10